AGORA2 Streptococcus pneumoniae JJA: Glycine, serine, alanine, and threonine metabolism
Organism: Streptococcus pneumoniae JJA
12 reactions and 10 genes.

reaction | equation | compartment | EC | gene rule | PMID
aspartate kinase, irreversible | L-aspartate + ATP => 4-Phospho-L-aspartate + ADP | cytosol | - | 488222.3.425.peg | -
aspartate-semialdehyde dehydrogenase | L-Aspartate 4-semialdehyde + NADP+ + phosphate <=> 4-Phospho-L-aspartate + H+ + NADPH | cytosol | 1.2.1.11 | 488222.3.1010_2.peg | -
Choline sulfate sulfohydrolase | Choline sulfate + H2O => Choline + H+ + sulfate | cytosol | 3.1.6.6 | SPJ_RS08485 | -
homoserine dehydrogenase (NADH) | L-homoserine + NAD+ <=> L-Aspartate 4-semialdehyde + H+ + NADH | cytosol | 1.1.1.3 | 488222.3.1325.peg | -
homoserine dehydrogenase (NADPH) | L-homoserine + NADP+ <=> L-Aspartate 4-semialdehyde + H+ + NADPH | cytosol | 1.1.1.3 | 488222.3.1325.peg | -
homoserine kinase | ATP + L-homoserine => ADP + H+ + O-phosphonato-L-homoserine(2-) | cytosol | 2.7.1.39 | 488222.3.1324_6.peg | -
Threonine Synthase | H2O + O-phosphonato-L-homoserine(2-) => phosphate + L-threonine | cytosol | 4.2.3.1 | 488222.3.2118.peg | -
L-Threonine Deaminase | L-threonine => 2-Oxobutanoate + Ammonium | cytosol | 4.3.1.19 | 488222.3.459_1.peg | -
3-Phospho-D-glycerateNAD+ 2-oxidoreductase | 3-Phospho-D-glycerate + NAD+ <=> 3-phosphonatooxypyruvate(3-) + H+ + NADH | cytosol | 1.1.1.95 | - | -
Phosphoserine Transaminase | 3-phosphonatooxypyruvate(3-) + L-glutamate => 2-Oxoglutarate + O-Phospho-L-serine | cytosol | 2.6.1.52 | - | -
Phosphoserine Phosphatase (L-Serine) | H2O + O-Phospho-L-serine => phosphate + L-serine | cytosol | 3.1.3.3 | 488222.3.1117_4.peg or 488222.3.1118_4.peg | -
Glycine Hydroxymethyltransferase, Reversible | L-serine + 5,6,7,8-Tetrahydrofolate <=> Glycine + H2O + 5,10-Methylenetetrahydrofolate | cytosol | 2.1.2.1 | 488222.3.1019.peg | -